A KEGG organism pathway
Organism: Rhizobium sp. WYJ-E13 (Prokaryotes > Bacteria > Alphaproteobacteria > Rhizobium)
Derived from the reference map by orthology, which does not show that the pathway is active here.

[Reaction sequence 1]
(1) 5-(2-Hydroxyethyl)-4-methylthiazole => 4-Methyl-5-(2-phosphooxyethyl)thiazole. ATP + 5-(2-Hydroxyethyl)-4-methylthiazole <=> ADP + 4-Methyl-5-(2-phosphooxyethyl)thiazole (R04448, EC 2.7.1.50). Catalysed by hydroxyethylthiazole kinase: thiM (KQ933_24185).
(2) New starting compound: 4-Amino-5-hydroxymethyl-2-methylpyrimidine => 4-Amino-2-methyl-5-(phosphooxymethyl)pyrimidine. ATP + 4-Amino-5-hydroxymethyl-2-methylpyrimidine <=> ADP + 4-Amino-2-methyl-5-(phosphooxymethyl)pyrimidine (R03471, EC 2.7.1.49). Catalysed by hydroxymethylpyrimidine/phosphomethylpyrimidine kinase: thiD (KQ933_24175).
(3) 4-Amino-2-methyl-5-(phosphooxymethyl)pyrimidine => 4-Amino-5-hydroxymethyl-2-methylpyrimidine diphosphate. ATP + 4-Amino-2-methyl-5-(phosphooxymethyl)pyrimidine <=> ADP + 4-Amino-5-hydroxymethyl-2-methylpyrimidine diphosphate (R04509, EC 2.7.4.7). Catalysed by hydroxymethylpyrimidine/phosphomethylpyrimidine kinase: thiD.
(4) 4-Amino-5-hydroxymethyl-2-methylpyrimidine diphosphate + 4-Methyl-5-(2-phosphooxyethyl)thiazole => Thiamin monophosphate. 4-Amino-5-hydroxymethyl-2-methylpyrimidine diphosphate + 4-Methyl-5-(2-phosphooxyethyl)thiazole <=> Diphosphate + Thiamin monophosphate (R03223, EC 2.5.1.3). Catalysed by thiamine-phosphate pyrophosphorylase: KQ933_16360, thiE (KQ933_24180).

[Further reactions]
  4-Amino-5-hydroxymethyl-2-methylpyrimidine diphosphate + 2-(2-Carboxy-4-methylthiazol-5-yl)ethyl phosphate => Thiamin monophosphate. 4-Amino-5-hydroxymethyl-2-methylpyrimidine diphosphate + 2-(2-Carboxy-4-methylthiazol-5-yl)ethyl phosphate <=> Thiamin monophosphate + Diphosphate + CO2 (R10712, EC 2.5.1.3). Catalysed by thiamine-phosphate pyrophosphorylase: KQ933_16360, thiE.
  Glycine => Iminoglycine. Glycine + Oxygen <=> Iminoglycine + Hydrogen peroxide (R07463, EC 1.4.3.19). Catalysed by glycine oxidase: KQ933_14190.
  Thiamine => Thiamin diphosphate. ATP + Thiamine <=> AMP + Thiamin diphosphate (R00619, EC 2.7.6.2). Catalysed by thiamine pyrophosphokinase: KQ933_18960.
  Thiamin diphosphate => Thiamin triphosphate. Thiamin diphosphate + ADP <=> Thiamin triphosphate + AMP (R11319, EC 2.7.4.3). Catalysed by adenylate kinase: KQ933_05655.
  Thiamine => 4-Amino-5-hydroxymethyl-2-methylpyrimidine + 5-(2-Hydroxyethyl)-4-methylthiazole. Thiamine + H2O <=> 4-Amino-5-hydroxymethyl-2-methylpyrimidine + 5-(2-Hydroxyethyl)-4-methylthiazole + H+ (R02133, EC 3.5.99.2). Catalysed by thiaminase (transcriptional activator TenA): tenA (KQ933_21045), KQ933_23890.
  4-Amino-5-aminomethyl-2-methylpyrimidine => 4-Amino-5-hydroxymethyl-2-methylpyrimidine. 4-Amino-5-aminomethyl-2-methylpyrimidine + H2O <=> 4-Amino-5-hydroxymethyl-2-methylpyrimidine + Ammonia (R09993, EC 3.5.99.2). Catalysed by thiaminase (transcriptional activator TenA): tenA, KQ933_23890.
  D-Glyceraldehyde 3-phosphate + Pyruvate => 1-Deoxy-D-xylulose 5-phosphate. Pyruvate + D-Glyceraldehyde 3-phosphate <=> 1-Deoxy-D-xylulose 5-phosphate + CO2 (R05636, EC 2.2.1.7). Catalysed by 1-deoxy-D-xylulose-5-phosphate synthase: dxs (KQ933_02440).
  [Enzyme]-cysteine + L-Cysteine => [Enzyme]-S-sulfanylcysteine. [Enzyme]-cysteine + L-Cysteine <=> [Enzyme]-S-sulfanylcysteine + L-Alanine (R07460, EC 2.8.1.7). Catalysed by cysteine desulfurase: KQ933_07795.

Name of this pathway: Thiamine metabolism - Rhizobium sp. WYJ-E13
KEGG pathway rhiw00730
Class: Metabolism > Metabolism of cofactors and vitamins

[Modules complete in this genome]
  Thiamine salvage pathway, HMP/HET => TMP (M00899)
